One subsystem of Generated by homology with MetaCyc database (JunGeng/Microbiota-D3), a genome-scale metabolic model of an organism or community that the file does not name: 4 reactions and 5 genes.

- (S)-malate <=> fumarate + H2O in the system. fumarase;fumarate hydratase;fumarase C;fumarase A;fumarase B (EC 4.2.1.2), encoded by WP_003527627.1.
- 2-oxoglutarate + coenzyme A + 2 Oxidized-ferredoxins <=> CO2 + H+ + 2 Reduced-ferredoxins + succinyl-CoA in the system. 2-oxoglutarate synthase;2-oxoglutarate:acceptor oxidoreductase;2-oxoglutarate:ferredoxin oxidoreductase (EC 1.2.7.3), encoded by WP_003532725.1 or WP_044929108.1.
- coenzyme A + 2 Oxidized-ferredoxins + pyruvate <=> acetyl-CoA + CO2 + H+ + 2 Reduced-ferredoxins in the system. pyruvate synthase;pyruvate:ferredoxin oxidoreductase;pyruvate ferredoxin oxidoreductase;pyruvate-ferredoxin oxidoreductase (EC 1.2.7.1), encoded by WP_003531527.1.
- ATP + hydrogencarbonate + pyruvate => ADP + oxaloacetate + H+ + phosphate in the system. pyruvate carboxylase (EC 6.4.1.1), encoded by WP_004465651.1.

Subsystem: incomplete reductive TCA cycle